Cardiolipin Biosynthesis CL(i-12:0/i-12:0/14:0/a-17:0) (SMP0553776)

Organism: Bos taurus
Category: Metabolite Pathway / Metabolic
Propagated by homology from SMP0375849

Summary:
Cardiolipin (CL) is an important component of the inner mitochondrial membrane where it constitutes about 20% of the total lipid composition. It is essential for the optimal function of numerous enzymes that are involved in mitochondrial energy metabolism (Wikipedia). Cardiolipin biosynthesis occurs mainly in the mitochondria, but there also exists an alternative synthesis route for CDP-diacylglycerol that takes place in the endoplasmic reticulum. This second route may supplement this pathway. All membrane-localized enzymes are coloured dark green in the image. First, dihydroxyacetone phosphate (or glycerone phosphate) from glycolysis is used by the cytosolic enzyme glycerol-3-phosphate dehydrogenase [NAD(+)] to synthesize sn-glycerol 3-phosphate. Second, the mitochondrial outer membrane enzyme glycerol-3-phosphate acyltransferase esterifies an acyl-group to the sn-1 position of sn-glycerol 3-phosphate to form 1-acyl-sn-glycerol 3-phosphate (lysophosphatidic acid or LPA). Third, the enzyme 1-acyl-sn-glycerol-3-phosphate acyltransferase converts LPA into phosphatidic acid (PA or 1,2-diacyl-sn-glycerol 3-phosphate) by esterifying an acyl-group to the sn-2 position of the glycerol backbone. PA is then transferred to the inner mitochondrial membrane to continue cardiolipin synthesis. Fourth, magnesium-dependent phosphatidate cytidylyltransferase catalyzes the conversion of PA into CDP-diacylglycerol. Fifth, CDP-diacylglycerol--glycerol-3-phosphate 3-phosphatidyltransferase synthesizes phosphatidylglycerophosphate (PGP). Sixth, phosphatidylglycerophosphatase and protein-tyrosine phosphatase dephosphorylates PGP to form phosphatidylglycerol (PG). Last, cardiolipin synthase catalyzes the synthesis of cardiolipin by transferring a phosphatidyl group from a second CDP-diacylglycerol to PG. It requires a divalent metal cation cofactor.

Reactions among these elements:
1. Dihydroxyacetone phosphate + NADH => Glycerol 3-phosphate + NAD; enzyme: Glycerol-3-phosphate dehydrogenase [NAD(+)], cytoplasmic (GPD1)
2. Isododecanoyl-CoA + Glycerol 3-phosphate => Coenzyme A + LysoPA(i-12:0/0:0); enzyme: Glycerol-3-phosphate acyltransferase
3. LysoPA(i-12:0/0:0) + Isododecanoyl-CoA => PA(i-12:0/i-12:0) + Coenzyme A; enzyme: 1-Acyl-sn-glycerol-3-phosphate acyltransferase epsilon
4. Cytidine triphosphate + PA(i-12:0/i-12:0) => Pyrophosphate + CDP-DG(i-12:0/i-12:0); enzyme: Phosphatidate cytidylyltransferase 2
5. CDP-DG(i-12:0/i-12:0) + Glycerol 3-phosphate => PGP(i-12:0/i-12:0) + Cytidine monophosphate; enzyme: CDP-diacylglycerol--glycerol-3-phosphate 3-phosphatidyltransferase, mitochondrial

Proteins:
Glycerol-3-phosphate dehydrogenase [NAD(+)], cytoplasmic (GPD1, Q5EA88); Glycerol-3-phosphate dehydrogenase [NAD(+)], cytoplasmic (GPD1, Q2HJE6); Phosphatidate cytidylyltransferase 2 (CDS2, A0JNC1); CDP-diacylglycerol--glycerol-3-phosphate 3-phosphatidyltransferase, mitochondrial (PGS1, Q2KJ28); Glycerol-3-phosphate acyltransferase; 1-Acyl-sn-glycerol-3-phosphate acyltransferase epsilon; Phosphatidylglycerophosphatase and protein-tyrosine phosphatase 1; Cardiolipin synthase

Genes in the diagram:
GPAM, AGPAT4, PTPMT1, CRLS1

Metabolites:
CDP-DG(i-12:0/i-12:0); Coenzyme A; Cytidine monophosphate; Cytidine triphosphate; Dihydroxyacetone phosphate; Glycerol 3-phosphate; Hydrogen Ion; Isododecanoyl-CoA; LysoPA(i-12:0/0:0); NAD; NADH; PA(i-12:0/i-12:0); PG(16:0/16:0); PGP(i-12:0/i-12:0); Phosphate; Pyrophosphate; Water

References:
PMID 16305752, PMID 16276094, PMID 19393038